KBase model GCF_000767615.3: Lysine degradation
Organism: Pandoraea pnomenusa
3 reactions and 10 genes.
The model file names no subsystems; reactions are grouped by the subsystem or pathway that their identifiers have in BiGG, VMH, KEGG or MetaCyc, so a group may be only a fragment of its pathway.

1. L-lysine carboxy-lyase (cadaverine-forming) (rxn00322_c0), EC 4.1.1.18
   L-Lysine + H+ -> CO2 + Cadaverine  (cytosol)
   Genes: LV28_RS41705
   KEGG R00462

2. 6-Amino-2-oxohexanoate cyclation (rxn02916_c0)
   2-Oxo-6-aminocaproate -> H2O + H+ + delta1-Piperideine-2-carboxylate  (cytosol)
   KEGG R04175

3. Butanoyl-CoA:(acceptor) 2,3-oxidoreductase (rxn00868_c0), EC 1.3.1.44, 1.3.8.1
   NADH + H+ + Crotonyl-CoA -> NAD + Butyryl-CoA  (cytosol)
   Genes: (LV28_RS30250 and LV28_RS37770 and LV28_RS30240) or (LV28_RS26495 and LV28_RS34735 and LV28_RS36250 and LV28_RS26490 and LV28_RS40855 and LV28_RS32095)
   KEGG R01171

Genes: LV28_RS41705, LV28_RS30250, LV28_RS37770, LV28_RS30240, LV28_RS26495, LV28_RS34735, LV28_RS36250, LV28_RS26490, LV28_RS40855, LV28_RS32095